One subsystem of Lactobacillus plantarum strain Lp1610 (Tjmoutinho/Lactobacillus), a genome-scale metabolic model of Lactiplantibacillus plantarum: 5 reactions and 4 genes.
The model file names no subsystems; reactions are grouped by the subsystem or pathway that their identifiers have in BiGG, VMH, KEGG or MetaCyc, so a group may be only a fragment of its pathway.

reaction | equation | compartment | EC | gene rule | PMID
beta-D-Galactosyl-1,4-beta-D-glucosylceramide galactohydrolase | H2O + LacCer ⇌ Galactose + Glucocerebroside | cytosol | 3.2.1.23 | 1590_._180_._peg_._1812 | -
beta-D-Galactosyl-1,4-beta-D-glucosylceramide galactohydrolase | H2O + LacCer ⇌ beta D-Galactose + Glucocerebroside | cytosol | 3.2.1.23 | 1590_._180_._peg_._1812 | -
Sphingomyelin cholinephosphohydrolase | H2O + Sphingomyelin ⇌ H+ + Ceramide + Phosphocholine | cytosol | 3.1.4.12 | 1590_._180_._peg_._1871 | -
Acylneuraminyl hydrolase | Neu5Ac + Cerebroside ⇌ H2O + GM4 | cytosol | 3.2.1.18 | 1590_._180_._peg_._938 | -
CDPcholine:sphingosine cholinephosphotransferase | CDPcholine + Sphingoid ⇌ CMP + H+ + Sphingosyl-phosphocholine | cytosol | 2.7.8.10 | 1590_._180_._peg_._335 | -

Subsystem: Sphingolipid metabolism